A KEGG organism pathway
Organism: Helicobacter pylori XZ274 (Prokaryotes > Bacteria > Campylobacterota > Helicobacter)
Projected from a reference pathway through KEGG orthologs, so not all of it need apply to this organism.

## Reaction sequence 1
(1) D-Fructose 6-phosphate + D-Glyceraldehyde 3-phosphate <=> D-Erythrose 4-phosphate + D-Xylulose 5-phosphate (R01067, EC 2.2.1.1). Catalysed by transketolase: MWE_0437.
(2) D-Erythrose 4-phosphate + D-Fructose 6-phosphate <=> Sedoheptulose 7-phosphate + D-Glyceraldehyde 3-phosphate. Sedoheptulose 7-phosphate + D-Glyceraldehyde 3-phosphate <=> D-Erythrose 4-phosphate + D-Fructose 6-phosphate (R08575, EC 2.2.1.2). Catalysed by transaldolase: MWE_1684.
(3) Sedoheptulose 7-phosphate + D-Glyceraldehyde 3-phosphate <=> D-Ribose 5-phosphate + D-Xylulose 5-phosphate (R01641, EC 2.2.1.1). Catalysed by transketolase: MWE_0437.
(4) D-Xylulose 5-phosphate <=> D-Ribulose 5-phosphate. D-Ribulose 5-phosphate <=> D-Xylulose 5-phosphate (R01529, EC 5.1.3.1). Catalysed by ribulose-phosphate 3-epimerase: MWE_1744.
(5) D-Ribulose 5-phosphate <=> D-Ribose 5-phosphate. D-Ribose 5-phosphate <=> D-Ribulose 5-phosphate (R01056, EC 5.3.1.6). Catalysed by ribose 5-phosphate isomerase B: MWE_0944.

## Reaction sequence 2
(1) beta-D-Glucose 6-phosphate => D-Glucono-1,5-lactone 6-phosphate. beta-D-Glucose 6-phosphate + NADP+ <=> D-Glucono-1,5-lactone 6-phosphate + NADPH + H+ (R02736, EC 1.1.1.363, 1.1.1.49). Catalysed by glucose-6-phosphate 1-dehydrogenase: MWE_1281.
(2) D-Glucono-1,5-lactone 6-phosphate => 6-Phospho-D-gluconate. D-Glucono-1,5-lactone 6-phosphate + H2O <=> 6-Phospho-D-gluconate (R02035, EC 3.1.1.31). Catalysed by 6-phosphogluconolactonase: MWE_1282.
(3) 6-Phospho-D-gluconate => 2-Dehydro-3-deoxy-6-phospho-D-gluconate. 6-Phospho-D-gluconate <=> 2-Dehydro-3-deoxy-6-phospho-D-gluconate + H2O (R02036, EC 4.2.1.12). Catalysed by phosphogluconate dehydratase: MWE_1280.
(4) 2-Dehydro-3-deoxy-6-phospho-D-gluconate <=> D-Glyceraldehyde 3-phosphate + Pyruvate (R05605, EC 4.1.2.14). Catalysed by 2-dehydro-3-deoxyphosphogluconate aldolase / (4S)-4-hydroxy-2-oxoglutarate aldolase: MWE_1279.

## Further reactions
beta-D-Glucose 6-phosphate => D-Glucono-1,5-lactone 6-phosphate. beta-D-Glucose 6-phosphate + NAD+ <=> D-Glucono-1,5-lactone 6-phosphate + NADH + H+ (R10907, EC 1.1.1.363). Catalysed by glucose-6-phosphate 1-dehydrogenase: MWE_1281.
D-Fructose 1,6-bisphosphate <=> D-Glyceraldehyde 3-phosphate. D-Fructose 1,6-bisphosphate <=> Glycerone phosphate + D-Glyceraldehyde 3-phosphate (R01068, EC 4.1.2.13). Catalysed by fructose-bisphosphate aldolase, class II: fba (MWE_0250).
D-Ribose 5-phosphate <=> 5-Phospho-alpha-D-ribose 1-diphosphate. ATP + D-Ribose 5-phosphate <=> AMP + 5-Phospho-alpha-D-ribose 1-diphosphate (R01049, EC 2.7.6.1). Catalysed by ribose-phosphate pyrophosphokinase: MWE_0752.
D-Fructose 1,6-bisphosphate => D-Fructose 6-phosphate. D-Fructose 1,6-bisphosphate + H2O <=> D-Fructose 6-phosphate + Orthophosphate (R00762, EC 3.1.3.11). Catalysed by fructose-1,6-bisphosphatase I: MWE_1745.
alpha-D-Ribose 1-phosphate <=> D-Ribose 5-phosphate (R01057, EC 5.4.2.2, 5.4.2.7). Catalysed by phosphopentomutase: MWE_1372; phosphomannomutase / phosphoglucomutase: MWE_1485.
2-Deoxy-D-ribose 1-phosphate <=> 2-Deoxy-D-ribose 5-phosphate (R02749, EC 5.4.2.7). Catalysed by phosphopentomutase: MWE_1372.

This pathway is Pentose phosphate pathway - Helicobacter pylori XZ274.
KEGG pathway hey00030
Class: Metabolism > Carbohydrate metabolism

## Modules complete in this genome
PRPP biosynthesis, ribose-5P => PRPP (M00005)
Pentose phosphate pathway, non-oxidative phase, fructose-6P => ribose-5P (M00007)
Entner-Doudoroff pathway, glucose-6P => glyceraldehyde-3P + pyruvate (M00008)
